Retinol metabolism in Limosilactobacillus fermentum
Subsystem of Lactobacillus fermentum strain VRI-003 (Tjmoutinho/Lactobacillus), a genome-scale metabolic model of Limosilactobacillus fermentum. It holds 4 reactions and 7 genes.
The model file names no subsystems; reactions are grouped by the subsystem or pathway that their identifiers have in BiGG, VMH, KEGG or MetaCyc, so a group may be only a fragment of its pathway.

reaction | equation | compartment | EC | gene rule | PMID
rxn01701_c: Palmitoyl-CoA:retinol O-acyltransferase | Palmitoyl-CoA + Retinol ⇌ CoA + Retinol palmitate | cytosol | 2.3.1.76 | 1613_._132_._peg_._412 | -
rxn06160_c: Acyl-CoA:retinol O-acyltransferase | Retinol + Acyl-CoA ⇌ CoA + H+ + Retinyl ester | cytosol | 2.3.1.76 | 1613_._132_._peg_._412 | -
rxn01530_c: Retinol:NAD+ oxidoreductase | NAD + Retinol ⇌ NADH + H+ + Retinal | cytosol | 1.1.1.1, 1.1.1.105 | 1613_._132_._peg_._1034 or 1613_._132_._peg_._1694 or 1613_._132_._peg_._1765 or 1613_._132_._peg_._184 or 1613_._132_._peg_._293 or 1613_._132_._peg_._874 | -
rxn11892_c: Palmitoyl-CoA:retinol O-acyltransferase | Palmitoyl-CoA + 11-cis-Retinol ⇌ CoA + 11-cis-Retinyl palmitate | cytosol | 2.3.1.76 | 1613_._132_._peg_._412 | -

Genes: 1613_._132_._peg_._412, 1613_._132_._peg_._1034, 1613_._132_._peg_._1694, 1613_._132_._peg_._1765, 1613_._132_._peg_._184, 1613_._132_._peg_._293, 1613_._132_._peg_._874